Arginine and proline metabolism in Parabacteroides johnsonii (metagenomic species pangenome msp_0083)
Subsystem of Gut microbiome atlas model msp_0083, a genome-scale metabolic model of Parabacteroides johnsonii (metagenomic species pangenome msp_0083). It holds 33 reactions.
The model file names no subsystems; reactions are grouped by the subsystem or pathway that their identifiers have in BiGG, VMH, KEGG or MetaCyc, so a group may be only a fragment of its pathway.

1. L-Glutamate 5-semialdehyde:NAD+ oxidoreductase (rxn00183), EC 1.5.1.12
   H2O + NAD + L-Glutamate5-semialdehyde => NADH + L-Glutamate + 2 H+  (cytosol)

2. ATP:L-glutamate 5-phosphotransferase (rxn00179), EC 2.7.2.11
   ATP + L-Glutamate + H+ <=> ADP + L-Glutamyl 5-phosphate  (cytosol)

3. L-Glutamate-5-semialdehyde:NADP+ 5-oxidoreductase (phosphorylationg) (rxn02373), EC 1.2.1.41
   NADP + Phosphate + L-Glutamate5-semialdehyde <=> NADPH + L-Glutamyl 5-phosphate  (cytosol)

4. putrescine:2-oxoglutarate aminotransferase (rxn00856), EC 2.6.1.29, 2.6.1.82
   2-Oxoglutarate + Putrescine <=> L-Glutamate + 4-Aminobutanal  (cytosol)

5. N2-Acetyl-L-ornithine:2-oxoglutarate aminotransferase (rxn01637), EC 2.6.1.11
   2-Oxoglutarate + N-Acetylornithine <=> L-Glutamate + 2-Acetamido-5-oxopentanoate  (cytosol)

6. N-Acetyl-L-glutamate-5-semialdehyde:NADP+ 5-oxidoreductase (rxn02465), EC 1.2.1.38
   NADP + Phosphate + 2-Acetamido-5-oxopentanoate <=> NADPH + n-acetylglutamyl-phosphate  (cytosol)

7. ATP:N-acetyl-L-glutamate 5-phosphotransferase (rxn01917), EC 2.7.2.8
   ATP + H+ + N-Acetyl-L-glutamate <=> ADP + n-acetylglutamyl-phosphate  (cytosol)

8. 4-Aminobutyraldehyde:NAD+ oxidoreductase (rxn01459), EC 1.2.1.3
   H2O + NADP + 4-Aminobutanal => NADPH + 2 H+ + GABA  (cytosol)

9. L-Histidine:4-aminobutanoate ligase (AMP-forming) (rxn01463), EC 6.3.2.11
   ATP + L-Histidine + GABA => PPi + AMP + Homocarnosine  (cytosol)

10. alpha-Aminobutyryl histidine hydrolase (rxn01464), EC 3.4.13.3
   H2O + Homocarnosine <=> L-Histidine + GABA  (cytosol)

11. 4-aminobutanal:NAD+ 1-oxidoreductase (rxn01851), EC 1.2.1.19, 1.2.1.3
   H2O + NAD + 4-Aminobutanal => NADH + 2 H+ + GABA  (cytosol)

12. L-Arginine amidinohydrolase (rxn00394), EC 3.5.3.1
   H2O + L-Arginine => Ornithine + Urea  (cytosol)

13. L-Ornithine ammonia-lyase(cyclizing) (rxn00471), EC 4.3.1.12
   Ornithine => NH3 + H+ + L-Proline  (cytosol)

14. L-Proline:NAD+ 5-oxidoreductase (rxn00929), EC 1.5.1.2
   NAD + L-Proline <=> NADH + H+ + 1-Pyrroline-5-carboxylate  (cytosol)

15. L-Proline:NADP+ 5-oxidoreductase (rxn00931), EC 1.5.1.2
   NADP + L-Proline <=> NADPH + H+ + 1-Pyrroline-5-carboxylate  (cytosol)

16. Carbamoyl-phosphate:L-ornithine carbamoyltransferase (rxn01019), EC 2.1.3.3
   Ornithine + Carbamoylphosphate => Phosphate + 2 H+ + Citrulline  (cytosol)

17. Urea:carbon-dioxide ligase (ADP-forming) (rxn00560), EC 6.3.4.6
   ATP + Urea + H2CO3 => ADP + Phosphate + H+ + Allophanate  (cytosol)

18. L-Arginine carboxy-lyase (rxn00405), EC 4.1.1.19
   L-Arginine + H+ => CO2 + Agmatine  (cytosol)

19. Agmatine iminohydrolase (rxn01029), EC 3.5.3.12
   H2O + Agmatine => NH3 + N-Carbamoylputrescine  (cytosol)

20. N-Carbamoylputrescine amidohydrolase (rxn00853), EC 3.5.1.53
   H2O + 2 H+ + N-Carbamoylputrescine => CO2 + NH3 + Putrescine  (cytosol)

21. Acetyl-CoA:alkane-alpha,omega-diamine N-acetyltransferase (rxn00855), EC 2.3.1.57
   Acetyl-CoA + Putrescine => CoA + H+ + N-Acetylputrescine  (cytosol)

22. N2-Acetyl-L-ornithine amidohydrolase (rxn00469), EC 3.5.1.14, 3.5.1.16
   H2O + N-Acetylornithine => Acetate + Ornithine  (cytosol)

23. Creatinine amidohydrolase (rxn01374), EC 3.5.2.10
   H2O + Creatinine => Creatine  (cytosol)

24. 1-Pyrroline-4-hydroxy-2-carboxylate aminohydrolase (decyclizing) (rxn01635), EC 3.5.4.22
   NH3 + 2,5-Dioxopentanoate => H2O + H+ + 1-Pyrroline-4-hydroxy-2-carboxylate  (cytosol)

25. 4-Guanidinobutanamide amidohydrolase (rxn02275), EC 3.5.1.4
   H2O + 4-Guanidinobutanamide => NH3 + 4-Guanidinobutanoate  (cytosol)

26. trans-4-Hydroxy-L-proline:NAD+ 5-oxidoreductase (rxn02356), EC 1.5.1.2, 1.5.1.12
   NAD + trans-4-Hydroxy-L-proline <=> NADH + H+ + 3-Hydroxy-L-1-pyrroline-5-carboxylate  (cytosol)

27. trans-4-Hydroxy-L-proline:NADP+ 5-oxidoreductase (rxn02358), EC 1.5.1.2, 1.5.1.12
   NADP + trans-4-Hydroxy-L-proline <=> NADPH + H+ + 3-Hydroxy-L-1-pyrroline-5-carboxylate  (cytosol)

28. N4-Acetylaminobutanal:NAD+ oxidoreductase (rxn03423), EC 1.2.1.3
   H2O + NAD + N4-Acetylaminobutanal => NADH + 2 H+ + 4-Acetamidobutanoate  (cytosol)

29. L-erythro-4-Hydroxyglutamate:NAD+ oxidoreductase (rxn03424), EC 1.5.1.12, 1.5.99.8
   H2O + NAD + L-4-Hydroxyglutamatesemialdehyde => NADH + 2 H+ + 4-Hydroxy-L-glutamate  (cytosol)

30. L-1-Pyrroline-3-hydroxy-5-carboxylate:NAD+ oxidoreductase (rxn03071), EC 1.5.1.12
   NADH + H+ + 4-Hydroxy-L-glutamate => 2 H2O + NAD + 3-Hydroxy-L-1-pyrroline-5-carboxylate  (cytosol)

31. L-1-Pyrroline-3-hydroxy-5-carboxylate:NADP+ oxidoreductase (rxn03072), EC 1.5.1.12
   NADPH + H+ + 4-Hydroxy-L-glutamate => 2 H2O + NADP + 3-Hydroxy-L-1-pyrroline-5-carboxylate  (cytosol)

32. rxn05124, EC 1.4.3.-
   H2O + O2 + gamma-L-Glutamylputrescine => NH3 + H2O2 + gamma-glutamyl-gamma-butyraldehyde  (cytosol)

33. carbamoyl-phosphate:N2-succinyl-L-ornithine carbamoyltransferase (rxn14372), EC 2.1.3.11
   Carbamoylphosphate + N2-Succinyl-L-ornithine <=> Phosphate + N-Succinyl-L-citrulline  (cytosol)